Pentose and glucuronate interconversions in Bacteroides sp. An19 & An51A & An269 & An279 & CAG:702 (metagenomic species pangenome msp_0349)
Subsystem of Gut microbiome atlas model msp_0349, a genome-scale metabolic model of Bacteroides sp. An19 & An51A & An269 & An279 & CAG:702 (metagenomic species pangenome msp_0349). It holds 24 reactions.
The model file names no subsystems; reactions are grouped by the subsystem or pathway that their identifiers have in BiGG, VMH, KEGG or MetaCyc, so a group may be only a fragment of its pathway.

reaction | equation | compartment | EC | gene rule | PMID
2,5-dioxopentanoate:NADP+ 5-oxidoreductase | H2O + NADP + 2,5-Dioxopentanoate → NADPH + 2-Oxoglutarate + 2 H+ | cytosol | 1.2.1.26 | - | -
UDPglucose:NAD+ oxidoreductase | H2O + 2 NAD + UDP-glucose → 2 NADH + 3 H+ + UDPglucuronate | cytosol | 1.1.1.22 | - | -
D-xylose:NADP+ 1-oxidoreductase | NADP + Xylose ⇌ NADPH + H+ + D-Xylonolactone | cytosol | 1.1.1.179 | - | -
Xylitol:NADP+ oxidoreductase | NADPH + H+ + Xylose → NADP + Xylitol | cytosol | 1.1.1.21 | - | -
D-Xylose ketol-isomerase | Xylose ⇌ D-Lyxulose | cytosol | 5.3.1.5 | - | -
ATP:D-xylulose 5-phosphotransferase | ATP + D-Lyxulose → ADP + D-Xylulose5-phosphate | cytosol | 2.7.1.17 | - | -
L-ribulose-5-phosphate 4-epimerase | L-ribulose-5-phosphate ⇌ D-Xylulose5-phosphate | cytosol | 5.1.3.4 | - | -
ATP:D-ribulose 5-phosphotransferase | ATP + D-Ribulose → ADP + D-Ribulose5-phosphate | cytosol | 2.7.1.16, 2.7.1.47 | - | -
D-Altronate hydro-lyase | D-Altronate → H2O + 2-keto-3-deoxygluconate | cytosol | 4.2.1.7 | - | -
L-Arabitol:NAD+ 1-oxidoreductase | NADH + H+ + L-Arabinose → NAD + L-Lyxitol | cytosol | 1.1.1.21 | - | -
L-Arabitol:NADP+ 1-oxidoreductase | NADPH + H+ + L-Arabinose → NADP + L-Lyxitol | cytosol | 1.1.1.21 | - | -
L-Arabinose ketol-isomerase | L-Arabinose ⇌ L-Ribulose | cytosol | 5.3.1.4 | - | -
ATP:L-ribulose 5-phosphotransferase | ATP + L-Ribulose → ADP + L-ribulose-5-phosphate | cytosol | 2.7.1.16 | - | -
ATP:L-rhamnulose 1-phosphotransferase | ATP + L-Lyxulose ⇌ ADP + L-Xylulose 1-phosphate | cytosol | 2.7.1.5 | - | -
L-Xylulose 1-phosphate lactaldehyde-lyase | L-Xylulose 1-phosphate → Glycerone-phosphate + Glycolaldehyde | cytosol | 4.1.2.19 | - | -
D-Altronate:NAD+ 3-oxidoreductase | NAD + D-Altronate ⇌ NADH + H+ + D-Tagaturonate | cytosol | 1.1.1.58 | - | -
D-Galacturonate ketol-isomerase | D-Galacturonate ⇌ D-Tagaturonate | cytosol | 5.3.1.12 | - | -
4-(4-Deoxy-alpha-D-gluc-4-enuronosyl)-D-galacturonate lyase | 4-(4-Deoxy-alpha-D-gluc-4-enuronosyl)-D-galacturonate → 2 5-Dehydro-4-deoxy-D-glucuronate | cytosol | 4.2.2.6 | - | -
5-Dehydro-4-deoxy-D-glucuronate ketol-isomerase | 5-Dehydro-4-deoxy-D-glucuronate ⇌ 2,5-Diketo-3-deoxy-D-gluconate | cytosol | 5.3.1.17 | - | -
2-Dehydro-3-deoxy-D-gluconate:NAD+ 5-oxidoreductase | NADH + H+ + 2,5-Diketo-3-deoxy-D-gluconate → NAD + 2-keto-3-deoxygluconate | cytosol | 1.1.1.125, 1.1.1.127 | - | -
D-mannonate hydro-lyase | D-Mannonate → H2O + 2-keto-3-deoxygluconate | cytosol | 4.2.1.8 | - | -
rxn05122 | H2O + Digalacturonate → 2 D-Galacturonate | cytosol | 3.2.1.67 | - | -
beta-D-Glucuronoside glucuronosohydrolase | H2O + Glucuronide → Alcohol + Glucuronate | cytosol | 3.2.1.31 | - | -
D-Glucuronate ketol-isomerase | Glucuronate ⇌ D-Fructuronate | cytosol | 5.3.1.12 | - | -